One subsystem of Marinobacter-adhaerens-HP15-M9 (27410/course-materials), a genome-scale metabolic model of Marinobacter adhaerens HP15: 7 reactions and 8 genes.
The model file names no subsystems; reactions are grouped by the subsystem or pathway that their identifiers have in BiGG, VMH, KEGG or MetaCyc, so a group may be only a fragment of its pathway.

- NADP+ + D-Serine <=> 2-Aminomalonate semialdehyde + H+ + NADPH in the cytosol. D-serine dehydrogenase, encoded by KQ249_RS08540 [WP_041645030_1].
- NADP+ + L-Serine <=> 2-Aminomalonate semialdehyde + H+ + NADPH in the cytosol. L-serine dehydrogenase (EC 1.1.1.276), encoded by KQ249_RS17735 [WP_014577995_1] or KQ249_RS08540 [WP_041645030_1].
- 3-Phospho-D-glycerate + NAD+ => 3-Phosphohydroxypyruvate + H+ + NADH in the cytosol. Phosphoglycerate dehydrogenase (EC 1.1.1.95), encoded by serA [WP_008174043_1].
- 3-Phosphohydroxypyruvate + L-Glutamate => 2-Oxoglutarate + O-Phospho-L-serine in the cytosol. Phosphoserine transaminase (EC 2.6.1.52), encoded by serC [WP_041645155_1].
- H2O + O-Phospho-L-serine => Phosphate + L-Serine in the cytosol. Phosphoserine phosphatase (L-serine) (EC 3.1.3.3), encoded by yrfG [WP_008175670_1] or KQ249_RS06430 [WP_014576017_1] or serB [WP_014577810_1].
- L-Serine + 5,6,7,8-Tetrahydrofolate <=> Glycine + H2O + 5,10-Methylenetetrahydrofolate in the cytosol. Glycine hydroxymethyltransferase, reversible (EC 2.1.2.1), encoded by glyA [WP_014576041_1].
- Acetyl-CoA + Glycine <=> L-2-Amino-3-oxobutanoate + CoA in the cytosol. Glycine C-acetyltransferase (EC 2.3.1.37), no gene assigned.

Subsystem: Glycine and Serine Metabolism